Fatty acid synthesis in Bacillus cereus BGSC 6E1
Subsystem of AGORA2 Bacillus cereus BGSC 6E1, a genome-scale metabolic model of Bacillus cereus BGSC 6E1, version 2.01. It holds 129 reactions and 42 genes.

- 2-methylpropionyl-ACP,isobutyryl-ACP + H+ + Malonyl-[acyl-carrier protein] -> 4-methyl-3-oxo-pentanoyl-ACP + acyl carrier protein + CO2 in the cytosol. 2-methylpropionyl-ACPmalonyl-[acyl-carrier-protein] C-acyltransferase (decarboxylating) (EC 2.3.1.41), encoded by BCERE0004_RS05635 and (BCERE0004_RS09115 or BCERE0004_RS08585 or BCERE0004_RS05630).
- 4-methyl-3-oxo-pentanoyl-ACP + H+ + NADPH <-> 4-methyl-3-hydroxy-pentanoyl-ACP + NADP+ in the cytosol. 4-methyl-3-oxo-pentanoyl-ACPNADP+ oxidoreductase (EC 1.1.1.100), encoded by BCERE0004_RS18625 or BCERE0004_RS11040 or BCERE0004_RS00900 or BCERE0004_RS22465 or BCERE0004_RS19480 or BCERE0004_RS17055 or BCERE0004_RS09255 or BCERE0004_RS12920.
- 3-methylbutanoyl-ACP,isovaleryl-ACP + H+ + Malonyl-[acyl-carrier protein] -> 5-methyl-3-oxo-hexanoyl-ACP + acyl carrier protein + CO2 in the cytosol. 3-methylbutanoyl-ACPmalonyl-[acyl-carrier-protein] C-acyltransferase (decarboxylating) (EC 2.3.1.41), encoded by BCERE0004_RS05635 and (BCERE0004_RS09115 or BCERE0004_RS08585 or BCERE0004_RS05630).
- 5-methyl-3-oxo-hexanoyl-ACP + H+ + NADPH <-> 5-methyl-3-hydroxy-hexanoyl-ACP + NADP+ in the cytosol. 5-methyl-3-oxo-hexanoyl-ACPNADP+ oxidoreductase (EC 1.1.1.100), encoded by BCERE0004_RS19480 or BCERE0004_RS22465 or BCERE0004_RS00900 or BCERE0004_RS17055 or BCERE0004_RS12920 or BCERE0004_RS09255 or BCERE0004_RS11040 or BCERE0004_RS18625.
- 5-methyl-3-hydroxy-hexanoyl-ACP -> 5-methyl-trans-hex-2-enoyl-ACP + H2O in the cytosol. 5-methyl-3-hydroxy-hexanoyl-ACP hydro-lyase (EC 4.2.1.59), no gene assigned.
- 5-methyl-trans-hex-2-enoyl-ACP + H+ + NADH -> 5-methyl-hexanoyl-ACP + NAD+ in the cytosol. 5-methyl-trans-hex-2-enoyl-ACPNAD+ oxidoreductase (A-specific) (EC 1.3.1.9), encoded by BCERE0004_RS05850.
- 5-methyl-hexanoyl-ACP + H+ + Malonyl-[acyl-carrier protein] -> 7-methyl-3-oxo-octanoyl-ACP + acyl carrier protein + CO2 in the cytosol. 5-methyl-hexanoyl-ACPmalonyl-[acyl-carrier-protein] C-acyltransferase (decarboxylating) (EC 2.3.1.41), encoded by (BCERE0004_RS05630 or BCERE0004_RS09115 or BCERE0004_RS08585) and BCERE0004_RS05635.
- 7-methyl-3-oxo-octanoyl-ACP + H+ + NADPH <-> 7-methyl-3-hydroxy-octanoyl-ACP + NADP+ in the cytosol. 7-methyl-3-oxo-octanoyl-ACPNADP+ oxidoreductase (EC 1.1.1.100), encoded by BCERE0004_RS22465 or BCERE0004_RS19480 or BCERE0004_RS00900 or BCERE0004_RS17055 or BCERE0004_RS12920 or BCERE0004_RS09255 or BCERE0004_RS11040 or BCERE0004_RS18625.
- 7-methyl-3-hydroxy-octanoyl-ACP -> 7-methyl-trans-oct-2-enoyl-ACP + H2O in the cytosol. 7-methyl-3-hydroxy-octanoyl-ACP hydro-lyase (EC 4.2.1.59), no gene assigned.
- 7-methyl-trans-oct-2-enoyl-ACP + H+ + NADH -> 7-methyl-octanoyl-ACP + NAD+ in the cytosol. 7-methyl-trans-oct-2-enoyl-ACPNAD+ oxidoreductase (A-specific) (EC 1.3.1.9), encoded by BCERE0004_RS05850.
- 7-methyl-octanoyl-ACP + H+ + Malonyl-[acyl-carrier protein] -> 9-methyl-3-oxo-decanoyl-ACP + acyl carrier protein + CO2 in the cytosol. 7-methyl-octanoyl-ACPmalonyl-[acyl-carrier-protein] C-acyltransferase (decarboxylating) (EC 2.3.1.41), encoded by (BCERE0004_RS05630 or BCERE0004_RS09115 or BCERE0004_RS08585) and BCERE0004_RS05635.
- 9-methyl-3-oxo-decanoyl-ACP + H+ + NADPH <-> 9-methyl-3-hydroxy-decanoyl-ACP + NADP+ in the cytosol. 9-methyl-3-oxo-decanoyl-ACPNADP+ oxidoreductase (EC 1.1.1.100), encoded by BCERE0004_RS18625 or BCERE0004_RS11040 or BCERE0004_RS19480 or BCERE0004_RS22465 or BCERE0004_RS00900 or BCERE0004_RS17055 or BCERE0004_RS09255 or BCERE0004_RS12920.
- 9-methyl-3-hydroxy-decanoyl-ACP -> 9-methyl-trans-dec-2-enoyl-ACP + H2O in the cytosol. 9-methyl-3-hydroxy-decanoyl-ACP hydro-lyase (EC 4.2.1.59), no gene assigned.
- 9-methyl-trans-dec-2-enoyl-ACP + H+ + NADH -> 9-methyl-decanoyl-ACP + NAD+ in the cytosol. 9-methyl-trans-dec-2-enoyl-ACPNAD+ oxidoreductase (A-specific) (EC 1.3.1.9), encoded by BCERE0004_RS05850.
- 9-methyl-decanoyl-ACP + H+ + Malonyl-[acyl-carrier protein] -> 11-methyl-3-oxo-dodecanoyl-ACP + acyl carrier protein + CO2 in the cytosol. 9-methyl-decanoyl-ACPmalonyl-[acyl-carrier-protein] C-acyltransferase (decarboxylating) (EC 2.3.1.41), encoded by BCERE0004_RS05635 and (BCERE0004_RS08585 or BCERE0004_RS09115 or BCERE0004_RS05630).
- 11-methyl-3-oxo-dodecanoyl-ACP + H+ + NADPH <-> 11-methyl-3-hydroxy-dodecanoyl-ACP + NADP+ in the cytosol. 11-methyl-3-oxo-dodecanoyl-ACPNADP+ oxidoreductase (EC 1.1.1.100), encoded by BCERE0004_RS22465 or BCERE0004_RS17055 or BCERE0004_RS19480 or BCERE0004_RS00900 or BCERE0004_RS09255 or BCERE0004_RS12920 or BCERE0004_RS18625 or BCERE0004_RS11040.
- 11-methyl-3-hydroxy-dodecanoyl-ACP -> 11-methyl-trans-dodec-2-enoyl-ACP + H2O in the cytosol. 11-methyl-3-hydroxy-dodecanoyl-ACP hydro-lyase (EC 4.2.1.59), no gene assigned.
- 11-methyl-trans-dodec-2-enoyl-ACP + H+ + NADH -> 11-methyl-dodecanoyl-ACP + NAD+ in the cytosol. 11-methyl-trans-dodec-2-enoyl-ACPNAD+ oxidoreductase (A-specific) (EC 1.3.1.9), encoded by BCERE0004_RS05850.
- 11-methyl-dodecanoyl-ACP + H+ + Malonyl-[acyl-carrier protein] -> 13-methyl-3-oxo-tetra-decanoyl-ACP + acyl carrier protein + CO2 in the cytosol. 11-methyl-dodecanoyl-ACPmalonyl-[acyl-carrier-protein] C-acyltransferase (decarboxylating) (EC 2.3.1.41), encoded by BCERE0004_RS05635 and (BCERE0004_RS09115 or BCERE0004_RS08585 or BCERE0004_RS05630).
- 13-methyl-3-oxo-tetra-decanoyl-ACP + H+ + NADPH <-> 13-methyl-3-hydroxy-tetra-decanoyl-ACP + NADP+ in the cytosol. 13-methyl-3-oxo-tetra-decanoyl-ACPNADP+ oxidoreductase (EC 1.1.1.100), encoded by BCERE0004_RS09255 or BCERE0004_RS12920 or BCERE0004_RS19480 or BCERE0004_RS22465 or BCERE0004_RS17055 or BCERE0004_RS00900 or BCERE0004_RS18625 or BCERE0004_RS11040.
- 13-methyl-3-hydroxy-tetra-decanoyl-ACP -> 13-methyl-trans-tetra-dec-2-enoyl-ACP + H2O in the cytosol. 13-methyl-3-hydroxy-tetra-decanoyl-ACP hydro-lyase (EC 4.2.1.59), no gene assigned.
- 13-methyl-trans-tetra-dec-2-enoyl-ACP + H+ + NADH -> 13-methyl-tetra-decanoyl-ACP + NAD+ in the cytosol. 13-methyl-trans-tetra-dec-2-enoyl-ACPNAD+ oxidoreductase (A-specific) (EC 1.3.1.9), encoded by BCERE0004_RS05850.
- 13-methyl-tetra-decanoyl-ACP + H+ + Malonyl-[acyl-carrier protein] -> 15-methyl-3-oxo-hexa-decanoyl-ACP + acyl carrier protein + CO2 in the cytosol. 13-methyl-tetra-decanoyl-ACPmalonyl-[acyl-carrier-protein] C-acyltransferase (decarboxylating) (EC 2.3.1.41), encoded by BCERE0004_RS05635 and (BCERE0004_RS05630 or BCERE0004_RS08585 or BCERE0004_RS09115).
- 15-methyl-3-oxo-hexa-decanoyl-ACP + H+ + NADPH <-> 15-methyl-3-hydroxy-hexa-decanoyl-ACP + NADP+ in the cytosol. 15-methyl-3-oxo-hexa-decanoyl-ACPNADP+ oxidoreductase (EC 1.1.1.100), encoded by BCERE0004_RS11040 or BCERE0004_RS18625 or BCERE0004_RS12920 or BCERE0004_RS09255 or BCERE0004_RS22465 or BCERE0004_RS00900 or BCERE0004_RS19480 or BCERE0004_RS17055.
- 15-methyl-3-hydroxy-hexa-decanoyl-ACP -> 15-methyl-trans-hexa-dec-2-enoyl-ACP + H2O in the cytosol. 15-methyl-3-hydroxy-hexa-decanoyl-ACP hydro-lyase (EC 4.2.1.59), no gene assigned.
- 15-methyl-trans-hexa-dec-2-enoyl-ACP + H+ + NADH -> 15-methyl-hexa-decanoyl-ACP + NAD+ in the cytosol. 15-methyl-trans-hexa-dec-2-enoyl-ACPNAD+ oxidoreductase (A-specific) (EC 1.3.1.9), encoded by BCERE0004_RS05850.
- 2-methylbutanoyl-ACP,2-methylbutyryl-ACP + H+ + Malonyl-[acyl-carrier protein] -> 4-methyl-3-oxo-hexanoyl-ACP + acyl carrier protein + CO2 in the cytosol. 4-methyl-3-oxo-hexanoyl-ACPmalonyl-[acyl-carrier-protein] C-acyltransferase (decarboxylating) (EC 2.3.1.41), encoded by BCERE0004_RS05635 and (BCERE0004_RS05630 or BCERE0004_RS09115 or BCERE0004_RS08585).
- 4-methyl-3-oxo-hexanoyl-ACP + H+ + NADPH <-> 4-methyl-3-hydroxy-hexanoyl-ACP + NADP+ in the cytosol. 4-methyl-3-oxo-hexanoyl-ACPNADP+ oxidoreductase (EC 1.1.1.100), encoded by BCERE0004_RS18625 or BCERE0004_RS11040 or BCERE0004_RS09255 or BCERE0004_RS12920 or BCERE0004_RS17055 or BCERE0004_RS22465 or BCERE0004_RS19480 or BCERE0004_RS00900.
- 4-methyl-3-hydroxy-hexanoyl-ACP -> 4-methyl-trans-hex-2-enoyl-ACP + H2O in the cytosol. 4-methyl-3-hydroxy-hexanoyl-ACP hydro-lyase (EC 4.2.1.59), no gene assigned.
- 4-methyl-trans-hex-2-enoyl-ACP + H+ + NADH -> 4-methyl-hexanoyl-ACP + NAD+ in the cytosol. 4-methyl-trans-hex-2-enoyl-ACPNAD+ oxidoreductase (A-specific) (EC 1.3.1.9), encoded by BCERE0004_RS05850.
- 4-methyl-hexanoyl-ACP + H+ + Malonyl-[acyl-carrier protein] -> 6-methyl-3-oxo-octanoyl-ACP + acyl carrier protein + CO2 in the cytosol. 4-methyl-hexanoyl-ACPmalonyl-[acyl-carrier-protein] C-acyltransferase (decarboxylating) (EC 2.3.1.41), encoded by BCERE0004_RS05635 and (BCERE0004_RS09115 or BCERE0004_RS08585 or BCERE0004_RS05630).
- 6-methyl-3-oxo-octanoyl-ACP + H+ + NADPH <-> 6-methyl-3-hydroxy-octanoyl-ACP + NADP+ in the cytosol. 6-methyl-3-oxo-octanoyl-ACPNADP+ oxidoreductase (EC 1.1.1.100), encoded by BCERE0004_RS18625 or BCERE0004_RS11040 or BCERE0004_RS22465 or BCERE0004_RS00900 or BCERE0004_RS19480 or BCERE0004_RS17055 or BCERE0004_RS09255 or BCERE0004_RS12920.
- 6-methyl-3-hydroxy-octanoyl-ACP -> 6-methyl-trans-oct-2-enoyl-ACP + H2O in the cytosol. 6-methyl-3-hydroxy-octanoyl-ACP hydro-lyase (EC 4.2.1.59), no gene assigned.
- 6-methyl-trans-oct-2-enoyl-ACP + H+ + NADH -> 6-methyl-octanoyl-ACP + NAD+ in the cytosol. 6-methyl-trans-oct-2-enoyl-ACPNAD+ oxidoreductase (A-specific) (EC 1.3.1.9), encoded by BCERE0004_RS05850.
- 6-methyl-octanoyl-ACP + H+ + Malonyl-[acyl-carrier protein] -> 8-methyl-3-oxo-decanoyl-ACP + acyl carrier protein + CO2 in the cytosol. 6-methyl-octanoyl-ACPmalonyl-[acyl-carrier-protein] C-acyltransferase (decarboxylating) (EC 2.3.1.41), encoded by (BCERE0004_RS08585 or BCERE0004_RS09115 or BCERE0004_RS05630) and BCERE0004_RS05635.
- 8-methyl-3-oxo-decanoyl-ACP + H+ + NADPH <-> 8-methyl-3-hydroxy-decanoyl-ACP + NADP+ in the cytosol. 8-methyl-3-oxo-decanoyl-ACPNADP+ oxidoreductase (EC 1.1.1.100), encoded by BCERE0004_RS19480 or BCERE0004_RS22465 or BCERE0004_RS17055 or BCERE0004_RS00900 or BCERE0004_RS09255 or BCERE0004_RS12920 or BCERE0004_RS18625 or BCERE0004_RS11040.
- 8-methyl-3-hydroxy-decanoyl-ACP -> 8-methyl-trans-dec-2-enoyl-ACP + H2O in the cytosol. 8-methyl-3-hydroxy-decanoyl-ACP hydro-lyase (EC 4.2.1.59), no gene assigned.
- 8-methyl-trans-dec-2-enoyl-ACP + H+ + NADH -> 8-methyl-decanoyl-ACP + NAD+ in the cytosol. 8-methyl-trans-dec-2-enoyl-ACPNAD+ oxidoreductase (A-specific) (EC 1.3.1.9), encoded by BCERE0004_RS05850.
- 8-methyl-decanoyl-ACP + H+ + Malonyl-[acyl-carrier protein] -> 10-methyl-3-oxo-dodecanoyl-ACP + acyl carrier protein + CO2 in the cytosol. 8-methyl-decanoyl-ACPmalonyl-[acyl-carrier-protein] C-acyltransferase (decarboxylating) (EC 2.3.1.41), encoded by BCERE0004_RS05635 and (BCERE0004_RS08585 or BCERE0004_RS09115 or BCERE0004_RS05630).
- 10-methyl-3-oxo-dodecanoyl-ACP + H+ + NADPH <-> 10-methyl-3-hydroxy-dodecanoyl-ACP + NADP+ in the cytosol. 10-methyl-3-oxo-dodecanoyl-ACPNADP+ oxidoreductase (EC 1.1.1.100), encoded by BCERE0004_RS09255 or BCERE0004_RS12920 or BCERE0004_RS19480 or BCERE0004_RS22465 or BCERE0004_RS17055 or BCERE0004_RS00900 or BCERE0004_RS18625 or BCERE0004_RS11040.
- 10-methyl-3-hydroxy-dodecanoyl-ACP -> 10-methyl-trans-dodec-2-enoyl-ACP + H2O in the cytosol. 10-methyl-3-hydroxy-dodecanoyl-ACP hydro-lyase (EC 4.2.1.59), no gene assigned.
- 10-methyl-trans-dodec-2-enoyl-ACP + H+ + NADH -> 10-methyl-dodecanoyl-ACP + NAD+ in the cytosol. 10-methyl-trans-dodec-2-enoyl-ACPNAD+ oxidoreductase (A-specific) (EC 1.3.1.9), encoded by BCERE0004_RS05850.
- 10-methyl-dodecanoyl-ACP + H+ + Malonyl-[acyl-carrier protein] -> 12-methyl-3-oxo-tetra-decanoyl-ACP + acyl carrier protein + CO2 in the cytosol. 10-methyl-dodecanoyl-ACPmalonyl-[acyl-carrier-protein] C-acyltransferase (decarboxylating) (EC 2.3.1.41), encoded by (BCERE0004_RS05630 or BCERE0004_RS09115 or BCERE0004_RS08585) and BCERE0004_RS05635.
- 12-methyl-3-oxo-tetra-decanoyl-ACP + H+ + NADPH <-> 12-methyl-3-hydroxy-tetra-decanoyl-ACP + NADP+ in the cytosol. 12-methyl-3-oxo-tetra-decanoyl-ACPNADP+ oxidoreductase (EC 1.1.1.100), encoded by BCERE0004_RS18625 or BCERE0004_RS11040 or BCERE0004_RS09255 or BCERE0004_RS12920 or BCERE0004_RS22465 or BCERE0004_RS17055 or BCERE0004_RS19480 or BCERE0004_RS00900.
- 12-methyl-3-hydroxy-tetra-decanoyl-ACP -> 12-methyl-trans-tetra-dec-2-enoyl-ACP + H2O in the cytosol. 12-methyl-3-hydroxy-tetra-decanoyl-ACP hydro-lyase (EC 4.2.1.59), no gene assigned.
- 12-methyl-trans-tetra-dec-2-enoyl-ACP + H+ + NADH -> 12-methyl-tetra-decanoyl-ACP + NAD+ in the cytosol. 12-methyl-trans-tetra-dec-2-enoyl-ACPNAD+ oxidoreductase (A-specific) (EC 1.3.1.9), encoded by BCERE0004_RS05850.
- 12-methyl-tetra-decanoyl-ACP + H+ + Malonyl-[acyl-carrier protein] -> 14-methyl-3-oxo-hexa-decanoyl-ACP + acyl carrier protein + CO2 in the cytosol. 12-methyl-tetra-decanoyl-ACPmalonyl-[acyl-carrier-protein] C-acyltransferase (decarboxylating) (EC 2.3.1.41), encoded by BCERE0004_RS05635 and (BCERE0004_RS08585 or BCERE0004_RS09115 or BCERE0004_RS05630).
- 14-methyl-3-oxo-hexa-decanoyl-ACP + H+ + NADPH <-> 14-methyl-3-hydroxy-hexa-decanoyl-ACP + NADP+ in the cytosol. 14-methyl-3-oxo-hexa-decanoyl-ACPNADP+ oxidoreductase (EC 1.1.1.100), encoded by BCERE0004_RS11040 or BCERE0004_RS18625 or BCERE0004_RS19480 or BCERE0004_RS22465 or BCERE0004_RS00900 or BCERE0004_RS17055 or BCERE0004_RS12920 or BCERE0004_RS09255.
- 14-methyl-3-hydroxy-hexa-decanoyl-ACP -> 14-methyl-trans-hexa-dec-2-enoyl-ACP + H2O in the cytosol. 14-methyl-3-hydroxy-hexa-decanoyl-ACP hydro-lyase (EC 4.2.1.59), no gene assigned.
- 14-methyl-trans-hexa-dec-2-enoyl-ACP + H+ + NADH -> 14-methyl-hexa-decanoyl-ACP + NAD+ in the cytosol. 14-methyl-trans-hexa-dec-2-enoyl-ACPNAD+ oxidoreductase (A-specific) (EC 1.3.1.9), encoded by BCERE0004_RS05850.
- 10-methyl-trans-undec-2-enoyl-ACP + H+ + NADH -> 10-methyl-undecanoyl-ACP + NAD+ in the cytosol. 10-methyl-trans-undec-2-enoyl-ACPNAD+ oxidoreductase (A-specific) (EC 1.3.1.9), encoded by BCERE0004_RS05850.
- 10-methyl-undecanoyl-ACP + H+ + Malonyl-[acyl-carrier protein] -> 12-methyl-3-oxo-tridecanoyl-ACP + acyl carrier protein + CO2 in the cytosol. 10-methyl-undecanoyl-ACPmalonyl-[acyl-carrier-protein] C-acyltransferase (decarboxylating) (EC 2.3.1.41), encoded by BCERE0004_RS05635 and (BCERE0004_RS05630 or BCERE0004_RS09115 or BCERE0004_RS08585).
- 12-methyl-3-oxo-tridecanoyl-ACP + H+ + NADPH <-> 12-methyl-3-hydroxy-tridecanoyl-ACP + NADP+ in the cytosol. 12-methyl-3-oxo-tridecanoyl-ACPNADP+ oxidoreductase (EC 1.1.1.100), encoded by BCERE0004_RS12920 or BCERE0004_RS09255 or BCERE0004_RS22465 or BCERE0004_RS17055 or BCERE0004_RS19480 or BCERE0004_RS00900 or BCERE0004_RS11040 or BCERE0004_RS18625.
- 12-methyl-trans-tridec-2-enoyl-ACP + H+ + NADH -> 12-methyl-tridecanoyl-ACP + NAD+ in the cytosol. 12-methyl-trans-tridec-2-enoyl-ACPNAD+ oxidoreductase (A-specific) (EC 1.3.1.9), encoded by BCERE0004_RS05850.
- 12-methyl-tridecanoyl-ACP + H+ + Malonyl-[acyl-carrier protein] -> 14-methyl-3-oxo-pentadecanoyl-ACP + acyl carrier protein + CO2 in the cytosol. 12-methyl-tridecanoyl-ACPmalonyl-[acyl-carrier-protein] C-acyltransferase (decarboxylating) (EC 2.3.1.41), encoded by (BCERE0004_RS09115 or BCERE0004_RS08585 or BCERE0004_RS05630) and BCERE0004_RS05635.
- 14-methyl-3-oxo-pentadecanoyl-ACP + H+ + NADPH <-> 14-methyl-3-hydroxy-pentadecanoyl-ACP + NADP+ in the cytosol. 14-methyl-3-oxo-pentadecanoyl-ACPNADP+ oxidoreductase (EC 1.1.1.100), encoded by BCERE0004_RS18625 or BCERE0004_RS11040 or BCERE0004_RS09255 or BCERE0004_RS12920 or BCERE0004_RS22465 or BCERE0004_RS17055 or BCERE0004_RS19480 or BCERE0004_RS00900.
- 14-methyl-trans-pentadec-2-enoyl-ACP + H+ + NADH -> 14-methyl-pentadecanoyl-ACP + NAD+ in the cytosol. 14-methyl-trans-pentadec-2-enoyl-ACPNAD+ oxidoreductase (A-specific) (EC 1.3.1.9), encoded by BCERE0004_RS05850.
- 4-methyl-trans-pent-2-enoyl-ACP + H+ + NADH -> 4-methyl-pentanoyl-ACP + NAD+ in the cytosol. 4-methyl-trans-pent-2-enoyl-ACPNAD+ oxidoreductase (A-specific) (EC 1.3.1.9), encoded by BCERE0004_RS05850.
- 4-methyl-pentanoyl-ACP + H+ + Malonyl-[acyl-carrier protein] -> 6-methyl-3-oxo-heptanoyl-ACP + acyl carrier protein + CO2 in the cytosol. 4-methyl-pentanoyl-ACPmalonyl-[acyl-carrier-protein] C-acyltransferase (decarboxylating) (EC 2.3.1.41), encoded by (BCERE0004_RS09115 or BCERE0004_RS08585 or BCERE0004_RS05630) and BCERE0004_RS05635.
- 6-methyl-3-oxo-heptanoyl-ACP + H+ + NADPH <-> 6-methyl-3-hydroxy-heptanoyl-ACP + NADP+ in the cytosol. 6-methyl-3-oxo-heptanoyl-ACPNADP+ oxidoreductase (EC 1.1.1.100), encoded by BCERE0004_RS12920 or BCERE0004_RS09255 or BCERE0004_RS19480 or BCERE0004_RS22465 or BCERE0004_RS17055 or BCERE0004_RS00900 or BCERE0004_RS11040 or BCERE0004_RS18625.
- 6-methyl-trans-hept-2-enoyl-ACP + H+ + NADH -> 6-methyl-heptanoyl-ACP + NAD+ in the cytosol. 6-methyl-trans-hept-2-enoyl-ACPNAD+ oxidoreductase (A-specific) (EC 1.3.1.9), encoded by BCERE0004_RS05850.
- 6-methyl-heptanoyl-ACP + H+ + Malonyl-[acyl-carrier protein] -> 8-methyl-3-oxo-nonanoyl-ACP + acyl carrier protein + CO2 in the cytosol. 6-methyl-heptanoyl-ACPmalonyl-[acyl-carrier-protein] C-acyltransferase (decarboxylating) (EC 2.3.1.41), encoded by BCERE0004_RS05635 and (BCERE0004_RS05630 or BCERE0004_RS09115 or BCERE0004_RS08585).
- 8-methyl-3-oxo-nonanoyl-ACP + H+ + NADPH <-> 8-methyl-3-hydroxy-nonanoyl-ACP + NADP+ in the cytosol. 8-methyl-3-oxo-nonanoyl-ACPNADP+ oxidoreductase (EC 1.1.1.100), encoded by BCERE0004_RS09255 or BCERE0004_RS12920 or BCERE0004_RS17055 or BCERE0004_RS22465 or BCERE0004_RS19480 or BCERE0004_RS00900 or BCERE0004_RS18625 or BCERE0004_RS11040.
- 8-methyl-trans-non-2-enoyl-ACP + H+ + NADH -> 8-methyl-nonanoyl-ACP + NAD+ in the cytosol. 8-methyl-trans-non-2-enoyl-ACPNAD+ oxidoreductase (A-specific) (EC 1.3.1.9), encoded by BCERE0004_RS05850.
- 8-methyl-nonanoyl-ACP + H+ + Malonyl-[acyl-carrier protein] -> 10-methyl-3-oxo-undecanoyl-ACP + acyl carrier protein + CO2 in the cytosol. 8-methyl-nonanoyl-ACPmalonyl-[acyl-carrier-protein] C-acyltransferase (decarboxylating) (EC 2.3.1.41), encoded by BCERE0004_RS05635 and (BCERE0004_RS08585 or BCERE0004_RS09115 or BCERE0004_RS05630).
- 10-methyl-3-oxo-undecanoyl-ACP + H+ + NADPH <-> 10-methyl-3-hydroxy-undecanoyl-ACP + NADP+ in the cytosol. 10-methyl-3-oxo-undecanoyl-ACPNADP+ oxidoreductase (EC 1.1.1.100), encoded by BCERE0004_RS11040 or BCERE0004_RS18625 or BCERE0004_RS12920 or BCERE0004_RS09255 or BCERE0004_RS19480 or BCERE0004_RS22465 or BCERE0004_RS17055 or BCERE0004_RS00900.
- 2-Methylprop-2-enoyl-CoA + H2O -> (S)-3-Hydroxyisobutyryl-CoA in the cytosol. 3-hydroxyacyl-CoA dehydratase (3-hydroxyisobutyryl-CoA) (EC 4.2.1.17), encoded by WP_000025006.1 or BCERE0004_RS22005 or WP_000454174.1 or WP_000787376.1 or WP_002002561.1 or WP_000911296.1 or WP_000445568.1 or WP_000914178.1.
- (R)-3-hydroxybutanoyl-CoA(4-) <-> crotonoyl-CoA(4-) + H2O in the cytosol. 3-hydroxyacyl-CoA ((R)-3-hydroxybutanoyl-CoA) (EC 4.2.1.55), encoded by WP_001067916.1 or BCERE0004_RS03795 or WP_000939787.1 or BCERE0004_RS06270.
- (S)-3-hydroxybutanoyl-CoA(4-) <-> crotonoyl-CoA(4-) + H2O in the cytosol. 3-hydroxyacyl-CoA dehydratase (3-hydroxybutanoyl-CoA) (EC 4.2.1.17), encoded by WP_000445568.1 or WP_000914178.1 or WP_002002561.1 or WP_000911296.1 or WP_000787376.1 or WP_000454174.1 or BCERE0004_RS22005 or WP_000025006.1.
- 2-methylcrotonoyl-CoA(4-) + H2O <-> (2S,3S)-3-hydroxy-2-methylbutanoyl-CoA(4-) in the cytosol. 2-Methylprop-2-enoyl-CoA (2-Methylbut-2-enoyl-CoA) (EC 4.2.1.17), encoded by (WP_000445568.1 or WP_000914178.1 or WP_000454174.1 or WP_000787376.1 or WP_000911296.1 or WP_002002561.1 or BCERE0004_RS22005 or WP_000025006.1) or BCERE0004_RS24570.
- (2S,3S)-3-hydroxy-2-methylbutanoyl-CoA(4-) + NAD+ <-> 2-methylacetoacetyl-CoA(4-) + H+ + NADH in the cytosol. 3-hydroxyacyl-CoA dehydrogenase (2-Methylacetoacetyl-CoA) (EC 1.1.1.35), encoded by (BCERE0004_RS24570 and (WP_000486385.1 or BCERE0004_RS24570)) or (WP_000486385.1 or BCERE0004_RS24570).
- ATP + CoA + tetradecanoate (n-C14:0) -> AMP + Diphosphate + Tetradecanoyl-CoA (n-C14:0CoA) in the cytosol. Fatty-Acid- Coenzyme A Ligase (Tetradecanoate) (EC 6.2.1.3), encoded by WP_000414737.1 or BCERE0004_RS17500 or BCERE0004_RS03870 or BCERE0004_RS14095 or WP_001055156.1 or BCERE0004_RS09105 or BCERE0004_RS05215 or WP_000282025.1 or BCERE0004_RS22015 or BCERE0004_RS27720 or WP_000980186.1 or BCERE0004_RS16225.
- ATP + CoA + Hexadecanoate (n-C16:0) -> AMP + Palmitoyl-CoA (n-C16:0CoA) + Diphosphate in the cytosol. C160 Fatty Acid Activation (EC 6.2.1.3), encoded by (BCERE0004_RS09105 or BCERE0004_RS05215 or BCERE0004_RS22015 or WP_000282025.1 or BCERE0004_RS16225 or WP_000980186.1 or BCERE0004_RS27720 or WP_000414737.1 or BCERE0004_RS17500 or WP_001055156.1 or BCERE0004_RS14095 or BCERE0004_RS03870) or BCERE0004_RS12140.
- ATP + CoA + Hexadecenoate (n-C16:1) <-> AMP + Hexadecenoyl-CoA (n-C16:1CoA) + Diphosphate in the cytosol. Fatty-Acid- Coenzyme A Ligase (Hexadecenoate), encoded by WP_001055156.1 or BCERE0004_RS14095 or BCERE0004_RS03870 or BCERE0004_RS17500 or WP_000414737.1 or WP_000980186.1 or BCERE0004_RS16225 or BCERE0004_RS27720 or BCERE0004_RS22015 or WP_000282025.1 or BCERE0004_RS05215 or BCERE0004_RS09105.
- ATP + CoA + octadecanoate (n-C18:0) -> AMP + Diphosphate + Stearoyl-CoA (n-C18:0CoA) in the cytosol. C180 Fatty Acid Activation (EC 6.2.1.3), encoded by BCERE0004_RS14095 or WP_001055156.1 or BCERE0004_RS03870 or BCERE0004_RS17500 or WP_000414737.1 or WP_000980186.1 or BCERE0004_RS16225 or BCERE0004_RS27720 or BCERE0004_RS22015 or WP_000282025.1 or BCERE0004_RS05215 or BCERE0004_RS09105.
- ATP + CoA + octadecenoate (n-C18:1) -> AMP + Octadecenoyl-CoA (n-C18:1CoA) + Diphosphate in the cytosol. C181 Fatty Acid Activation (EC 6.2.1.3), encoded by BCERE0004_RS17500 or WP_000414737.1 or BCERE0004_RS14095 or WP_001055156.1 or BCERE0004_RS03870 or BCERE0004_RS05215 or BCERE0004_RS09105 or WP_000980186.1 or BCERE0004_RS16225 or BCERE0004_RS27720 or BCERE0004_RS22015 or WP_000282025.1.
- ATP + CoA + Fatty acid (Anteiso-C15:0) <-> fa4coa,Anteiso-C15:0 CoA Anteisopentadecanoyl-CoA + AMP + Diphosphate in the cytosol. fatty-acid--CoA ligase (ANTEISO15) (EC 6.2.1.3), encoded by WP_000414737.1 or BCERE0004_RS17500 or WP_001055156.1 or BCERE0004_RS14095 or BCERE0004_RS03870 or BCERE0004_RS09105 or BCERE0004_RS05215 or BCERE0004_RS22015 or WP_000282025.1 or WP_000980186.1 or BCERE0004_RS16225 or BCERE0004_RS27720.
- ATP + CoA + Fatty acid (Anteiso-C17:0) <-> fa12coa,Anteiso-C17:0 CoA Anteisoheptadecanoyl-CoA + AMP + Diphosphate in the cytosol. fatty-acid--CoA ligase (ANTEISO17) (EC 6.2.1.3), encoded by BCERE0004_RS22015 or WP_000282025.1 or BCERE0004_RS16225 or WP_000980186.1 or BCERE0004_RS27720 or BCERE0004_RS09105 or BCERE0004_RS05215 or WP_001055156.1 or BCERE0004_RS14095 or BCERE0004_RS03870 or WP_000414737.1 or BCERE0004_RS17500.
- ATP + CoA + Fatty acid (Iso-C14:0) <-> AMP + fa1coa,Iso-C14:0 CoA Isotetradecanoyl-CoA + Diphosphate in the cytosol. fatty-acid--CoA ligase (ISO14) (EC 6.2.1.3), encoded by BCERE0004_RS22015 or WP_000282025.1 or WP_000980186.1 or BCERE0004_RS16225 or BCERE0004_RS27720 or BCERE0004_RS09105 or BCERE0004_RS05215 or BCERE0004_RS14095 or WP_001055156.1 or BCERE0004_RS03870 or WP_000414737.1 or BCERE0004_RS17500.
- ATP + CoA + Fatty acid (Iso-C15:0) <-> AMP + fa3coa,Iso-C15:0 CoA Isopentadecanoyl-CoA + Diphosphate in the cytosol. fatty-acid--CoA ligase (ISO15) (EC 6.2.1.3), encoded by BCERE0004_RS27720 or BCERE0004_RS16225 or WP_000980186.1 or WP_000282025.1 or BCERE0004_RS22015 or BCERE0004_RS05215 or BCERE0004_RS09105 or BCERE0004_RS03870 or BCERE0004_RS14095 or WP_001055156.1 or BCERE0004_RS17500 or WP_000414737.1.
- ATP + CoA + Fatty acid (iso-C16:0) <-> AMP + fa6coa,Iso-C16:0 CoA Isohexadecanoyl-CoA + Diphosphate in the cytosol. fatty-acid--CoA ligase (ISO16) (EC 6.2.1.3), encoded by BCERE0004_RS27720 or WP_000980186.1 or BCERE0004_RS16225 or WP_000282025.1 or BCERE0004_RS22015 or BCERE0004_RS05215 or BCERE0004_RS09105 or BCERE0004_RS03870 or BCERE0004_RS14095 or WP_001055156.1 or BCERE0004_RS17500 or WP_000414737.1.
- ATP + CoA + Fatty acid (Iso-C17:0) <-> AMP + fa11coa, Iso-C17:0 CoA Isoheptadecanoyl-CoA + Diphosphate in the cytosol. fatty-acid--CoA ligase (ISO17) (EC 6.2.1.3), encoded by BCERE0004_RS05215 or BCERE0004_RS09105 or BCERE0004_RS27720 or WP_000980186.1 or BCERE0004_RS16225 or WP_000282025.1 or BCERE0004_RS22015 or BCERE0004_RS17500 or WP_000414737.1 or BCERE0004_RS03870 or BCERE0004_RS14095 or WP_001055156.1.
- Acetoacetyl-CoA + H+ + NADH <-> (S)-3-hydroxybutanoyl-CoA(4-) + NAD+ in the cytosol. 3-hydroxyacyl-CoA dehydrogenase (acetoacetyl-CoA) (EC 1.1.1.35), encoded by ((WP_000486385.1 or BCERE0004_RS24570) and BCERE0004_RS24570) or (WP_000486385.1 or BCERE0004_RS24570).
- 3-Oxohexanoyl-CoA + H+ + NADH <-> (S)-3-Hydroxyhexanoyl-CoA + NAD+ in the cytosol. 3-hydroxyacyl-CoA dehydrogenase (3-oxohexanoyl-CoA) (EC 1.1.1.35), encoded by ((BCERE0004_RS24570 or WP_000486385.1) and BCERE0004_RS24570) or (BCERE0004_RS24570 or WP_000486385.1).
- 3-Oxooctanoyl-CoA + H+ + NADH <-> (S)-3-Hydroxyoctanoyl-CoA + NAD+ in the cytosol. 3-hydroxyacyl-CoA dehydrogenase (3-oxooctanoyl-CoA) (EC 1.1.1.35), encoded by (BCERE0004_RS24570 and (BCERE0004_RS24570 or WP_000486385.1)) or (WP_000486385.1 or BCERE0004_RS24570).
- (S)-3-Hydroxyoctanoyl-CoA <-> H2O + trans-Oct-2-enoyl-CoA in the cytosol. 3-hydroxyacyl-CoA dehydratase (3-hydroxyoctanoyl-CoA) (EC 4.2.1.17), encoded by WP_000454174.1 or WP_002002561.1 or WP_000787376.1 or WP_000911296.1 or WP_000445568.1 or WP_000914178.1 or WP_000025006.1 or BCERE0004_RS22005.
- 3-Oxodecanoyl-CoA + H+ + NADH <-> (S)-3-Hydroxydecanoyl-CoA + NAD+ in the cytosol. 3-hydroxyacyl-CoA dehydrogenase (3-oxodecanoyl-CoA) (EC 1.1.1.35), encoded by ((WP_000486385.1 or BCERE0004_RS24570) and BCERE0004_RS24570) or (WP_000486385.1 or BCERE0004_RS24570).
- (S)-3-Hydroxydecanoyl-CoA <-> trans-Dec-2-enoyl-CoA + H2O in the cytosol. 3-hydroxyacyl-CoA dehydratase (3-hydroxydecanoyl-CoA) (EC 4.2.1.17), encoded by BCERE0004_RS22005 or WP_000025006.1 or WP_000445568.1 or WP_000914178.1 or WP_000787376.1 or WP_002002561.1 or WP_000911296.1 or WP_000454174.1.
- 3-Oxododecanoyl-CoA + H+ + NADH <-> (S)-3-Hydroxydodecanoyl-CoA + NAD+ in the cytosol. 3-hydroxyacyl-CoA dehydrogenase (3-oxododecanoyl-CoA) (EC 1.1.1.35), encoded by ((BCERE0004_RS24570 or WP_000486385.1) and BCERE0004_RS24570) or (BCERE0004_RS24570 or WP_000486385.1).
- (S)-3-Hydroxydodecanoyl-CoA <-> trans-Dodec-2-enoyl-CoA + H2O in the cytosol. 3-hydroxyacyl-CoA dehydratase (3-hydroxydodecanoyl-CoA) (EC 4.2.1.17), encoded by WP_000914178.1 or WP_000445568.1 or WP_000454174.1 or WP_002002561.1 or WP_000787376.1 or WP_000911296.1 or BCERE0004_RS22005 or WP_000025006.1.
- 3-Oxotetradecanoyl-CoA + H+ + NADH <-> (S)-3-Hydroxytetradecanoyl-CoA + NAD+ in the cytosol. 3-hydroxyacyl-CoA dehydrogenase (3-oxotetradecanoyl-CoA) (EC 1.1.1.35), encoded by ((BCERE0004_RS24570 or WP_000486385.1) and BCERE0004_RS24570) or (BCERE0004_RS24570 or WP_000486385.1).
- (S)-3-Hydroxytetradecanoyl-CoA <-> H2O + trans-Tetradec-2-enoyl-CoA in the cytosol. 3-hydroxyacyl-CoA dehydratase (3-hydroxytetradecanoyl-CoA) (EC 4.2.1.17), encoded by WP_000445568.1 or WP_000914178.1 or WP_000787376.1 or WP_000911296.1 or WP_002002561.1 or WP_000454174.1 or BCERE0004_RS22005 or WP_000025006.1.
- 3-oxopalmitoyl-CoA(4-) + H+ + NADH <-> (S)-3-Hydroxyhexadecanoyl-CoA + NAD+ in the cytosol. 3-hydroxyacyl-CoA dehydrogenase (3-oxohexadecanoyl-CoA) (EC 1.1.1.35), encoded by ((BCERE0004_RS24570 or WP_000486385.1) and BCERE0004_RS24570) or (WP_000486385.1 or BCERE0004_RS24570).
- (S)-3-Hydroxyhexadecanoyl-CoA <-> H2O + trans-Hexadec-2-enoyl-CoA in the cytosol. 3-hydroxyacyl-CoA dehydratase (3-hydroxyhexadecanoyl-CoA) (EC 4.2.1.17), encoded by BCERE0004_RS22005 or WP_000025006.1 or WP_000445568.1 or WP_000914178.1 or WP_000454174.1 or WP_000911296.1 or WP_000787376.1 or WP_002002561.1.
- (3S)-3-Hydroxyadipyl-CoA + NAD+ -> H+ + NADH + 3-Oxoadipyl-CoA in the cytosol. 3-hydroxyadipyl-CoA dehydrogenase (NADH) (EC 1.1.1.35), encoded by ((BCERE0004_RS24570 or WP_000486385.1) and BCERE0004_RS24570) or (BCERE0004_RS24570 or WP_000486385.1).
- Acetyl-ACP + H+ + Malonyl-[acyl-carrier protein] -> acyl carrier protein + Acetoacetyl-ACP + CO2 in the cytosol. beta-ketoacyl-ACP synthase (EC 2.3.1.41), encoded by BCERE0004_RS05635 and (BCERE0004_RS09115 or BCERE0004_RS08585 or BCERE0004_RS05630).
- Acetoacetyl-ACP + H+ + NADPH <-> (3R)-3-Hydroxyacyl-[acyl-carrier protein] + NADP+ in the cytosol. 3-oxoacyl-[acyl-carrier-protein] reductase (n-C4:0) (EC 1.1.1.100), encoded by (BCERE0004_RS11040 or BCERE0004_RS18625 or BCERE0004_RS00900 or BCERE0004_RS22465 or BCERE0004_RS19480 or BCERE0004_RS17055 or BCERE0004_RS12920 or BCERE0004_RS09255) or BCERE0004_RS28745.
- (3R)-3-Hydroxyacyl-[acyl-carrier protein] -> But-2-enoyl-[acyl-carrier protein] + H2O in the cytosol. 3-hydroxyacyl-[acyl-carrier-protein] dehydratase (n-C4:0) (EC 4.2.1.59), no gene assigned.
- But-2-enoyl-[acyl-carrier protein] + H+ + NADH -> Butyryl-ACP (n-C4:0ACP) + NAD+ in the cytosol. enoyl-[acyl-carrier-protein] reductase (NADH) (n-C4:0) (EC 1.3.1.9), encoded by BCERE0004_RS05850.
- Butyryl-ACP (n-C4:0ACP) + H+ + Malonyl-[acyl-carrier protein] -> 3-Oxohexanoyl-[acyl-carrier protein] + acyl carrier protein + CO2 in the cytosol. 3-oxoacyl-[acyl-carrier-protein] synthase (n-C6:0) (EC 2.3.1.41), encoded by BCERE0004_RS05635 and (BCERE0004_RS05630 or BCERE0004_RS08585 or BCERE0004_RS09115).
- 3-Oxohexanoyl-[acyl-carrier protein] + H+ + NADPH <-> (R)-3-Hydroxyhexanoyl-[acyl-carrier protein] + NADP+ in the cytosol. 3-oxoacyl-[acyl-carrier-protein] reductase (n-C6:0) (EC 1.1.1.100), encoded by (BCERE0004_RS09255 or BCERE0004_RS12920 or BCERE0004_RS00900 or BCERE0004_RS22465 or BCERE0004_RS19480 or BCERE0004_RS17055 or BCERE0004_RS18625 or BCERE0004_RS11040) or BCERE0004_RS28745.
- (R)-3-Hydroxyhexanoyl-[acyl-carrier protein] -> H2O + trans-Hex-2-enoyl-[acyl-carrier protein] in the cytosol. 3-hydroxyacyl-[acyl-carrier-protein] dehydratase (n-C6:0) (EC 4.2.1.59), no gene assigned.
- H+ + NADH + trans-Hex-2-enoyl-[acyl-carrier protein] -> Hexanoyl-ACP (n-C6:0ACP) + NAD+ in the cytosol. enoyl-[acyl-carrier-protein] reductase (NADH) (n-C6:0) (EC 1.3.1.9), encoded by BCERE0004_RS05850.
- H+ + Hexanoyl-ACP (n-C6:0ACP) + Malonyl-[acyl-carrier protein] -> 3-Oxooctanoyl-[acyl-carrier protein] + acyl carrier protein + CO2 in the cytosol. 3-oxoacyl-[acyl-carrier-protein] synthase (n-C8:0) (EC 2.3.1.41), encoded by (BCERE0004_RS05630 or BCERE0004_RS09115 or BCERE0004_RS08585) and BCERE0004_RS05635.
- 3-Oxooctanoyl-[acyl-carrier protein] + H+ + NADPH <-> (R)-3-Hydroxyoctanoyl-[acyl-carrier protein] + NADP+ in the cytosol. 3-oxoacyl-[acyl-carrier-protein] reductase (n-C8:0) (EC 1.1.1.100), encoded by (BCERE0004_RS09255 or BCERE0004_RS12920 or BCERE0004_RS22465 or BCERE0004_RS19480 or BCERE0004_RS00900 or BCERE0004_RS17055 or BCERE0004_RS18625 or BCERE0004_RS11040) or BCERE0004_RS28745.
- (R)-3-Hydroxyoctanoyl-[acyl-carrier protein] -> H2O + trans-Oct-2-enoyl-[acyl-carrier protein] in the cytosol. 3-hydroxyacyl-[acyl-carrier-protein] dehydratase (n-C8:0) (EC 4.2.1.59), no gene assigned.
- H+ + NADH + trans-Oct-2-enoyl-[acyl-carrier protein] -> NAD+ + Octanoyl-ACP (n-C8:0ACP) in the cytosol. enoyl-[acyl-carrier-protein] reductase (NADH) (n-C8:0) (EC 1.3.1.9), encoded by BCERE0004_RS05850.
- H+ + Malonyl-[acyl-carrier protein] + Octanoyl-ACP (n-C8:0ACP) -> 3-Oxodecanoyl-[acyl-carrier protein] + acyl carrier protein + CO2 in the cytosol. 3-oxoacyl-[acyl-carrier-protein] synthase (n-C10:0) (EC 2.3.1.41), encoded by BCERE0004_RS05635 and (BCERE0004_RS05630 or BCERE0004_RS08585 or BCERE0004_RS09115).
- 3-Oxodecanoyl-[acyl-carrier protein] + H+ + NADPH <-> (R)-3-Hydroxydecanoyl-[acyl-carrier protein] + NADP+ in the cytosol. 3-oxoacyl-[acyl-carrier-protein] reductase (n-C10:0) (EC 1.1.1.100), encoded by (BCERE0004_RS11040 or BCERE0004_RS18625 or BCERE0004_RS12920 or BCERE0004_RS09255 or BCERE0004_RS22465 or BCERE0004_RS17055 or BCERE0004_RS19480 or BCERE0004_RS00900) or BCERE0004_RS28745.
- (R)-3-Hydroxydecanoyl-[acyl-carrier protein] -> H2O + trans-Dec-2-enoyl-[acyl-carrier protein] in the cytosol. 3-hydroxyacyl-[acyl-carrier-protein] dehydratase (n-C10:0) (EC 4.2.1.59), no gene assigned.
- H+ + NADH + trans-Dec-2-enoyl-[acyl-carrier protein] -> Decanoyl-ACP (n-C10:0ACP) + NAD+ in the cytosol. enoyl-[acyl-carrier-protein] reductase (NADH) (n-C10:0) (EC 1.3.1.9), encoded by BCERE0004_RS05850.
- Decanoyl-ACP (n-C10:0ACP) + H+ + Malonyl-[acyl-carrier protein] -> 3-Oxododecanoyl-[acyl-carrier protein] + acyl carrier protein + CO2 in the cytosol. 3-oxoacyl-[acyl-carrier-protein] synthase (n-C12:0) (EC 2.3.1.41), encoded by (BCERE0004_RS05630 or BCERE0004_RS09115 or BCERE0004_RS08585) and BCERE0004_RS05635.
- 3-Oxododecanoyl-[acyl-carrier protein] + H+ + NADPH <-> (R)-3-Hydroxydodecanoyl-[acyl-carrier protein] + NADP+ in the cytosol. 3-oxoacyl-[acyl-carrier-protein] reductase (n-C12:0) (EC 1.1.1.100), encoded by (BCERE0004_RS09255 or BCERE0004_RS12920 or BCERE0004_RS22465 or BCERE0004_RS19480 or BCERE0004_RS00900 or BCERE0004_RS17055 or BCERE0004_RS18625 or BCERE0004_RS11040) or BCERE0004_RS28745.
- (R)-3-Hydroxydodecanoyl-[acyl-carrier protein] -> H2O + trans-Dodec-2-enoyl-[acyl-carrier protein] in the cytosol. 3-hydroxyacyl-[acyl-carrier-protein] dehydratase (n-C12:0) (EC 4.2.1.59), no gene assigned.
- H+ + NADH + trans-Dodec-2-enoyl-[acyl-carrier protein] -> Dodecanoyl-ACP (n-C12:0ACP) + NAD+ in the cytosol. enoyl-[acyl-carrier-protein] reductase (NADH) (n-C12:0) (EC 1.3.1.9), encoded by BCERE0004_RS05850.
- Dodecanoyl-ACP (n-C12:0ACP) + H+ + Malonyl-[acyl-carrier protein] -> 3-Oxotetradecanoyl-[acyl-carrier protein] + acyl carrier protein + CO2 in the cytosol. 3-oxoacyl-[acyl-carrier-protein] synthase (n-C14:0) (EC 2.3.1.41), encoded by (BCERE0004_RS08585 or BCERE0004_RS09115 or BCERE0004_RS05630) and BCERE0004_RS05635.
- 3-Oxotetradecanoyl-[acyl-carrier protein] + H+ + NADPH <-> (R)-3-Hydroxytetradecanoyl-[acyl-carrier protein] + NADP+ in the cytosol. 3-oxoacyl-[acyl-carrier-protein] reductase (n-C14:0) (EC 1.1.1.100), encoded by (BCERE0004_RS09255 or BCERE0004_RS12920 or BCERE0004_RS22465 or BCERE0004_RS17055 or BCERE0004_RS19480 or BCERE0004_RS00900 or BCERE0004_RS18625 or BCERE0004_RS11040) or BCERE0004_RS28745.
- (R)-3-Hydroxytetradecanoyl-[acyl-carrier protein] -> H2O + trans-Tetradec-2-enoyl-[acyl-carrier protein] in the cytosol. 3-hydroxyacyl-[acyl-carrier-protein] dehydratase (n-C14:0) (EC 4.2.1.59), no gene assigned.
- H+ + NADH + trans-Tetradec-2-enoyl-[acyl-carrier protein] -> Myristoyl-ACP (n-C14:0ACP) + NAD+ in the cytosol. enoyl-[acyl-carrier-protein] reductase (NADH) (n-C14:0) (EC 1.3.1.9), encoded by BCERE0004_RS05850.
- H+ + Malonyl-[acyl-carrier protein] + Myristoyl-ACP (n-C14:0ACP) -> 3-Oxohexadecanoyl-[acyl-carrier protein] + acyl carrier protein + CO2 in the cytosol. 3-oxoacyl-[acyl-carrier-protein] synthase (n-C16:0) (EC 2.3.1.41), encoded by (BCERE0004_RS08585 or BCERE0004_RS09115 or BCERE0004_RS05630) and BCERE0004_RS05635.
- 3-Oxohexadecanoyl-[acyl-carrier protein] + H+ + NADPH <-> R-3-hydroxypalmitoyl-[acyl-carrier protein] + NADP+ in the cytosol. 3-oxoacyl-[acyl-carrier-protein] reductase (n-C16:0) (EC 1.1.1.100), encoded by (BCERE0004_RS00900 or BCERE0004_RS22465 or BCERE0004_RS19480 or BCERE0004_RS17055 or BCERE0004_RS12920 or BCERE0004_RS09255 or BCERE0004_RS11040 or BCERE0004_RS18625) or BCERE0004_RS28745.
- R-3-hydroxypalmitoyl-[acyl-carrier protein] -> H2O + trans-Hexadec-2-enoyl-[acyl-carrier protein] in the cytosol. 3-hydroxyacyl-[acyl-carrier-protein] dehydratase (n-C16:0) (EC 4.2.1.59), no gene assigned.
- H+ + NADH + trans-Hexadec-2-enoyl-[acyl-carrier protein] -> NAD+ + Palmitoyl-ACP (n-C16:0ACP) in the cytosol. enoyl-[acyl-carrier-protein] reductase (NADH) (n-C16:0) (EC 1.3.1.9), encoded by BCERE0004_RS05850.
- H+ + Malonyl-[acyl-carrier protein] + Palmitoyl-ACP (n-C16:0ACP) -> 3-Oxooctadecanoyl-[acyl-carrier protein] + acyl carrier protein + CO2 in the cytosol. 3-oxoacyl-[acyl-carrier-protein] synthase (n-C18:0) (EC 2.3.1.41), encoded by BCERE0004_RS05635 and (BCERE0004_RS08585 or BCERE0004_RS09115 or BCERE0004_RS05630).
- 3-Oxooctadecanoyl-[acyl-carrier protein] + H+ + NADPH <-> (R)-3-Hydroxyoctadecanoyl-[acyl-carrier protein] + NADP+ in the cytosol. 3-oxoacyl-[acyl-carrier-protein] reductase (n-C18:0) (EC 1.1.1.100), encoded by BCERE0004_RS11040 or BCERE0004_RS18625 or BCERE0004_RS22465 or BCERE0004_RS17055 or BCERE0004_RS19480 or BCERE0004_RS00900 or BCERE0004_RS12920 or BCERE0004_RS09255.
- (R)-3-Hydroxyoctadecanoyl-[acyl-carrier protein] -> H2O + trans-octadec-2-enoyl-[acyl-carrier protein] in the cytosol. 3-hydroxyacyl-[acyl-carrier-protein] dehydratase (n-C18:0) (EC 4.2.1.59), no gene assigned.
- H+ + NADH + trans-octadec-2-enoyl-[acyl-carrier protein] -> NAD+ + Octadecanoyl-ACP (n-C18:0ACP) in the cytosol. enoyl-[acyl-carrier-protein] reductase (NADH) (n-C18:0) (EC 1.3.1.9), encoded by BCERE0004_RS05850.
- arachidyl coenzyme A + H2O <-> arachidate + CoA + H+ in the cytosol. Palmitoyl Coenzyme A Hydrolase, encoded by WP_000495810.1.
- 3-Oxostearoyl-ACP + H+ + NADPH -> 3-Hydroxystearoyl-ACP + NADP+ in the cytosol. Fatty Acid Synthase Polyunsaturated Fatty Acid Biosynthesis (EC 2.3.1.85), encoded by BCERE0004_RS28745.

Genes: BCERE0004_RS11040, BCERE0004_RS18625, BCERE0004_RS12920, BCERE0004_RS09255, BCERE0004_RS22465, BCERE0004_RS17055, BCERE0004_RS19480, BCERE0004_RS00900, BCERE0004_RS28745, BCERE0004_RS05635, BCERE0004_RS05630, BCERE0004_RS08585, BCERE0004_RS09115, BCERE0004_RS05850, WP_000445568.1, WP_000914178.1, WP_002002561.1, WP_000911296.1, WP_000787376.1, WP_000454174.1, BCERE0004_RS22005, WP_000025006.1, WP_001067916.1, BCERE0004_RS03795, WP_000939787.1, BCERE0004_RS06270, BCERE0004_RS24570, WP_000414737.1, BCERE0004_RS17500, BCERE0004_RS03870, BCERE0004_RS14095, WP_001055156.1, BCERE0004_RS09105, BCERE0004_RS05215, WP_000282025.1, BCERE0004_RS22015, BCERE0004_RS27720, WP_000980186.1, BCERE0004_RS16225, BCERE0004_RS12140, WP_000486385.1, WP_000495810.1